Organism: Saccharomyces cerevisiae S288C
Source: YMDB

## Reactions of these enzymes among the pathway's metabolites
1. PA(10:0/16:0) + Hydrogen Ion + Cytidine triphosphate => Pyrophosphate + CDP-DG(10:0/16:0); enzyme: Phosphatidate cytidylyltransferase (CDS1), Phosphatidate cytidylyltransferase, mitochondrial (TAM41)
2. CDP-DG(10:0/16:0) + Glycerol 3-phosphate => PGP(16:0/16:0) + Hydrogen Ion + Cytidine monophosphate; enzyme: CDP-diacylglycerol--glycerol-3-phosphate 3-phosphatidyltransferase (PGS1)
3. PGP(16:0/16:0) + water => phosphate + PG(16:0/16:0); enzyme: Phosphatidylglycerophosphatase GEP4, mitochondrial (GEP4)
4. PG(16:0/16:0) + CDP-DG(20:1(11Z)/22:1(9Z)) => Cytidine monophosphate + Hydrogen Ion + CL(10:0/16:0/20:1(11Z)/22:1(9Z)); enzyme: Cardiolipin synthase (CRD1)
5. CL(10:0/16:0/20:1(11Z)/22:1(9Z)) => 1-MLCL(0:0/16:0/16:0/16:0); enzyme: Cld1p (N1P9W4)
6. 2-MLCL(10:0/16:0/20:1(11Z)/0:0) => CL(10:0/16:0/20:1(11Z)/22:1(9Z)); enzyme: Taz1p (N1NWI7)

## Proteins
Probable 1-acyl-sn-glycerol-3-phosphate acyltransferase (SLC1, YDL052C, P33333); Glycerol-3-phosphate O-acyltransferase 1 (GPT1, YBL011W, P32784); Glycerol-3-phosphate O-acyltransferase 2 (GPT2, YKR067W, P36148); Lysophospholipid acyltransferase (ALE1, YOR175C, Q08548); CDP-diacylglycerol--glycerol-3-phosphate 3-phosphatidyltransferase (PGS1, YCL004W, P25578); Phosphatidate cytidylyltransferase (CDS1, YBR029C, P38221); Cardiolipin synthase (CRD1, YDL142C, Q07560); Lipase 5 (TGL5, YOR081C, Q12043); Lipase 4 (TGL4, YKR089C, P36165); Phosphatidylglycerophosphatase GEP4, mitochondrial (GEP4, YHR100C, P38812); Taz1p (N1NWI7); Cld1p (N1P9W4); Mitochondrial distribution and morphology protein 35 (MDM35, YKL053C-A, O60200); Mitochondrial distribution and morphology protein 10 (MDM10, YAL010C, P18409); Maintenance of mitochondrial morphology protein 1 (MMM1, YLL006W, P41800); Mitochondrial distribution and morphology protein 34 (MDM34, YGL219C, P53083); Phosphatidate cytidylyltransferase, mitochondrial (TAM41, YGR046W, P53230); Protein UPS1, mitochondrial (UPS1, YLR193C, Q05776); Lysophosphatidic acid:oleoyl-CoA acyltransferase 1 (LOA1, YPR139C, Q06508); Mitochondrial distribution and morphology protein 12 (MDM12, YOL009C, Q92328)

## Metabolites
Coenzyme A; Glycerol 3-phosphate; Pyrophosphate; LPA(16:0/0:0); Cytidine triphosphate; Palmityl-CoA; Dihydroxyacetone phosphate; Cytidine monophosphate; NADPH; NADP; hexadec-2-enoyl-CoA; palmitoyl-CoA; hydron; water; phosphate; PA(16:0/16:1(9Z)); CL(10:0/16:0/20:1(11Z)/22:1(9Z)); 1-MLCL(0:0/16:0/16:0/16:0); 2-MLCL(10:0/16:0/20:1(11Z)/0:0); CDP-DG(10:0/16:0); CDP-DG(20:1(11Z)/22:1(9Z)); PA(10:0/16:0); PGP(16:0/16:0); PG(16:0/16:0); Glycerone phosphate

Pathway: Cardiolipin Biosynthesis CL(10:0/16:0/20:1(11Z)/22:1(9Z)) (PW005289)